AGORA2 Staphylococcus aureus M1142: Terpenoid backbone biosynthesis
Organism: Staphylococcus aureus M1142
8 reactions and 5 genes.

reaction | equation | compartment | EC | gene rule | PMID
1-deoxy-D-xylulose 5-phosphate synthase | Glyceraldehyde 3-phosphate + H+ + Pyruvate → CO2 + 1-deoxy-D-xylulose 5-phosphate | cytosol | 4.1.3.37 | - | -
geranylgeranyltranstransferase | 2-trans,6-trans,10-trans-geranylgeranyl diphosphate(3-) + Isopentenyl diphosphate → all-trans-Pentaprenyl diphosphate + Diphosphate | cytosol | 2.5.1.81 | WW9_RS08520 or WW9_RS08530 | -
trans-pentaprenyltranstransferase | Isopentenyl diphosphate + all-trans-Pentaprenyl diphosphate → all-trans-Hexaprenyl diphosphate + Diphosphate | cytosol | 2.5.1.90 | WW9_RS08520 or WW9_RS08530 | -
trans-hexaprenyltranstransferase | all-trans-Hexaprenyl diphosphate + Isopentenyl diphosphate → all-trans-Heptaprenyl diphosphate + Diphosphate | cytosol | 2.5.1.30 | WW9_RS08520 and WW9_RS08530 | -
all-trans-Heptaprenyltransferase | all-trans-Heptaprenyl diphosphate + Isopentenyl diphosphate → all-trans-Octaprenyl diphosphate + Diphosphate | cytosol | 2.5.1.90 | - | -
2-C-methyl-D-erythritol 4-phosphate cytidylyltransferase | 2-C-methyl-D-erythritol 4-phosphate + CTP + H+ → 4-(cytidine 5-diphospho)-2-C-methyl-D-erythritol + Diphosphate | cytosol | 2.7.7.60 | WW9_RS15890 or WW9_RS15870 | -
4-(cytidine 5-diphospho)-2-C-methyl-D-erythritol kinase | 4-(cytidine 5-diphospho)-2-C-methyl-D-erythritol + ATP → 2-phospho-4-(cytidine 5-diphospho)-2-C-methyl-D-erythritol + ADP + H+ | cytosol | 2.7.1.148 | WW9_RS16940 | -
prenyl transferase | Farnesyl diphosphate + 4 Isopentenyl diphosphate → all-trans-Heptaprenyl diphosphate + 4 Diphosphate | cytosol | 2.5.1.30 | - | -

Genes: WW9_RS16940, WW9_RS08520, WW9_RS08530, WW9_RS15890, WW9_RS15870